1321820.5 (emmamglass/ProbioticsAndWomensHealth): D-Alanine metabolism
Organism: Gemella bergeri ATCC 700627
3 reactions and 4 genes.
The model file names no subsystems; reactions are grouped by the subsystem or pathway that their identifiers have in BiGG, VMH, KEGG or MetaCyc, so a group may be only a fragment of its pathway.
Gene identifiers with a prefix, such as geq:CG018_06140, appear to be sequence matches in KEGG and can belong to other species.

1. ALAR, EC 5.1.1.1
   L-Alanine <=> D-Alanine  (cytosol)
   Genes: geq:CG018_06140

2. D-Alanine:poly(ribitol phosphate) ligase (AMP-forming), EC 6.1.1.13
   D-Alanine + (Ribitol phosphate)n + ATP <=> O-D-Alanyl-poly(ribitol phosphate) + PPi + AMP + H+  (cytosol)
   Genes: got:AXE85_07370 or got:AXE85_07380

3. ALAALAr, EC 6.3.2.4
   ATP + 2 D-Alanine => ADP + Phosphate + H+ + Ala-Ala  (cytosol)
   Genes: got:AXE85_04240